O-Antigen nucleotide sugar biosynthesis - Bdellovibrio sp. NC01
KEGG pathway bdc00541
Organism: Bdellovibrio sp. NC01 (Prokaryotes > Bacteria > Bdellovibrionota > Bdellovibrio)
The steps and any description are KEGG's general ones. This genome's genes are matched to them by orthology.
Class: Metabolism > Glycan biosynthesis and metabolism

[UDP-ManNAc3NAcA biosynthesis, UDP-GlcNAc => UDP-ManNAc3NAcA (module M01035, complete in this genome)]
1. UDP-N-acetyl-alpha-D-glucosamine => UDP-N-acetyl-2-amino-2-deoxy-D-glucuronate. UDP-N-acetyl-alpha-D-glucosamine + 2 NAD+ + H2O <=> UDP-N-acetyl-2-amino-2-deoxy-D-glucuronate + 2 NADH + 2 H+ (R00421, EC 1.1.1.136). Catalysed by UDP-N-acetyl-D-glucosamine dehydrogenase: DOE51_07875.
2. UDP-N-acetyl-2-amino-2-deoxy-D-glucuronate => UDP-2-acetamido-2-deoxy-alpha-D-ribo-hex-3-uluronate. UDP-N-acetyl-2-amino-2-deoxy-D-glucuronate + NAD+ <=> UDP-2-acetamido-2-deoxy-alpha-D-ribo-hex-3-uluronate + NADH + H+ (R10140, EC 1.1.1.335). Catalysed by UDP-N-acetyl-2-amino-2-deoxyglucuronate dehydrogenase: DOE51_07880.
3. UDP-2-acetamido-2-deoxy-alpha-D-ribo-hex-3-uluronate => UDP-2-acetamido-3-amino-2,3-dideoxy-alpha-D-glucuronate. UDP-2-acetamido-2-deoxy-alpha-D-ribo-hex-3-uluronate + L-Glutamate <=> UDP-2-acetamido-3-amino-2,3-dideoxy-alpha-D-glucuronate + 2-Oxoglutarate (R10141, EC 2.6.1.98). Catalysed by UDP-2-acetamido-2-deoxy-ribo-hexuluronate aminotransferase: DOE51_07940.
4. UDP-2-acetamido-3-amino-2,3-dideoxy-alpha-D-glucuronate => UDP-2,3-diacetamido-2,3-dideoxy-alpha-D-glucuronate. Acetyl-CoA + UDP-2-acetamido-3-amino-2,3-dideoxy-alpha-D-glucuronate <=> CoA + UDP-2,3-diacetamido-2,3-dideoxy-alpha-D-glucuronate (R10100, EC 2.3.1.201). Catalysed by UDP-2-acetamido-3-amino-2,3-dideoxy-glucuronate N-acetyltransferase: DOE51_07885.
5. UDP-2,3-diacetamido-2,3-dideoxy-alpha-D-glucuronate <=> UDP-2,3-diacetamido-2,3-dideoxy-alpha-D-mannuronate (R09600, EC 5.1.3.23). Catalysed by UDP-GlcNAc3NAcA epimerase: DOE51_07915.

[CMP-KDO biosynthesis, ribulose-5P => CMP-KDO (module M00063, complete in this genome)]
1. D-Ribulose 5-phosphate <=> D-Arabinose 5-phosphate. D-Arabinose 5-phosphate <=> D-Ribulose 5-phosphate (R01530, EC 5.3.1.13). Catalysed by arabinose-5-phosphate isomerase: DOE51_03905.
2. D-Arabinose 5-phosphate => 3-Deoxy-D-manno-octulosonate 8-phosphate. 3-Deoxy-D-manno-octulosonate 8-phosphate + Orthophosphate <=> Phosphoenolpyruvate + D-Arabinose 5-phosphate + H2O (R03254, EC 2.5.1.55). Catalysed by 2-dehydro-3-deoxyphosphooctonate aldolase (KDO 8-P synthase): DOE51_11475.
3. 3-Deoxy-D-manno-octulosonate 8-phosphate => 3-Deoxy-D-manno-octulosonate. 3-Deoxy-D-manno-octulosonate 8-phosphate + H2O <=> 3-Deoxy-D-manno-octulosonate + Orthophosphate (R03350, EC 3.1.3.45). Catalysed by 3-deoxy-D-manno-octulosonate 8-phosphate phosphatase (KDO 8-P phosphatase): DOE51_03960.
4. 3-Deoxy-D-manno-octulosonate => CMP-3-deoxy-D-manno-octulosonate. CTP + 3-Deoxy-D-manno-octulosonate <=> Diphosphate + CMP-3-deoxy-D-manno-octulosonate (R03351, EC 2.7.7.38). Catalysed by 3-deoxy-manno-octulosonate cytidylyltransferase (CMP-KDO synthetase): kdsB (DOE51_03895).

[ADP-LDmanHep biosynthesis, sedoheptulose-7P => ADP-LDmanHep (module M00064, partly present)]
1. Sedoheptulose 7-phosphate => D-glycero-beta-D-manno-Heptose 7-phosphate. Reaction R05645. No gene is listed for this step.
2. D-glycero-beta-D-manno-Heptose 7-phosphate => D-glycero-beta-D-manno-Heptose 1,7-bisphosphate. ATP + D-glycero-beta-D-manno-Heptose 7-phosphate <=> ADP + D-glycero-beta-D-manno-Heptose 1,7-bisphosphate (R05646, EC 2.7.1.167). Catalysed by D-glycero-beta-D-manno-heptose-7-phosphate kinase: rfaE1 (DOE51_03575).
3. D-glycero-beta-D-manno-Heptose 1,7-bisphosphate => D-glycero-beta-D-manno-Heptose 1-phosphate. Reaction R05647. No gene is listed for this step.
4. D-glycero-beta-D-manno-Heptose 1-phosphate => ADP-D-glycero-beta-D-manno-heptose. ATP + D-glycero-beta-D-manno-Heptose 1-phosphate <=> Diphosphate + ADP-D-glycero-beta-D-manno-heptose (R05644, EC 2.7.7.70). Catalysed by D-glycero-beta-D-manno-heptose 1-phosphate adenylyltransferase: rfaE2 (DOE51_16145).
5. ADP-D-glycero-beta-D-manno-heptose <=> ADP-L-glycero-beta-D-manno-heptose (R05176, EC 5.1.3.20). Catalysed by ADP-L-glycero-D-manno-heptose 6-epimerase: rfaD (DOE51_17275).

[dTDP-D-Fuc4NAc biosynthesis, Glc-1P => dTDP-D-Fuc4NAc (module M01025, partly present)]
1. D-Glucose 1-phosphate => dTDP-glucose. dTTP + D-Glucose 1-phosphate <=> Diphosphate + dTDP-glucose (R02328, EC 2.7.7.24). Catalysed by glucose-1-phosphate thymidylyltransferase: rfbA (DOE51_08875).
2. dTDP-glucose => dTDP-4-oxo-6-deoxy-D-glucose. dTDP-glucose <=> dTDP-4-oxo-6-deoxy-D-glucose + H2O (R06513, EC 4.2.1.46). Catalysed by dTDP-glucose 4,6-dehydratase: rfbB (DOE51_08870).
3. dTDP-4-oxo-6-deoxy-D-glucose => dTDP-4-amino-4,6-dideoxy-D-galactose. dTDP-4-amino-4,6-dideoxy-D-galactose + 2-Oxoglutarate <=> dTDP-4-oxo-6-deoxy-D-glucose + L-Glutamate (R04438, EC 2.6.1.59). Catalysed by dTDP-4-amino-4,6-dideoxygalactose transaminase: DOE51_08880.
4. dTDP-4-amino-4,6-dideoxy-D-galactose => dTDP-4-acetamido-4,6-dideoxy-alpha-D-galactose. Reaction R10142. No gene is listed for this step.

[CDP-Abe biosynthesis, Glc-1P => CDP-Abe (module M01030, partly present)]
1. D-Glucose 1-phosphate <=> CDP-glucose. CTP + D-Glucose 1-phosphate <=> Diphosphate + CDP-glucose (R00956, EC 2.7.7.33). Catalysed by glucose-1-phosphate cytidylyltransferase: rfbF (DOE51_07835).
2. CDP-glucose => CDP-4-dehydro-6-deoxy-D-glucose. CDP-glucose <=> CDP-4-dehydro-6-deoxy-D-glucose + H2O (R02426, EC 4.2.1.45). Catalysed by CDP-glucose 4,6-dehydratase: rfbG (DOE51_07840), rfbG (DOE51_07855).
3. CDP-4-dehydro-6-deoxy-D-glucose => CDP-4-dehydro-3,6-dideoxy-D-glucose. Reaction R03391 or R03392. No gene is listed for this step.
4. CDP-4-dehydro-3,6-dideoxy-D-glucose => CDP-abequose. Reaction R08711. No gene is listed for this step.

[Further reactions]
UDP-N-acetyl-alpha-D-glucosamine => UDP-2-acetamido-4-dehydro-2,6-dideoxyglucose. UDP-N-acetyl-alpha-D-glucosamine <=> UDP-2-acetamido-4-dehydro-2,6-dideoxyglucose + H2O (R10266, EC 4.2.1.135). Catalysed by UDP-N-acetylglucosamine 4,6-dehydratase: DOE51_07935.
UDP-glucose => UDP-glucuronate. UDP-glucose + H2O + 2 NAD+ <=> UDP-glucuronate + 2 NADH + 2 H+ (R00286, EC 1.1.1.22). Catalysed by UDPglucose 6-dehydrogenase: DOE51_07945.
D-glycero-alpha-D-manno-Heptose 7-phosphate => D-glycero-alpha-D-manno-Heptose 1,7-bisphosphate. D-glycero-alpha-D-manno-Heptose 7-phosphate + ATP <=> D-glycero-alpha-D-manno-Heptose 1,7-bisphosphate + ADP (R09770, EC 2.7.1.168). Catalysed by D-glycero-alpha-D-manno-heptose-7-phosphate kinase: DOE51_04845.
UDP-N-acetyl-alpha-D-glucosamine <=> UDP-N-acetyl-D-mannosamine (R00420, EC 5.1.3.14). Catalysed by UDP-N-acetylglucosamine 2-epimerase (non-hydrolysing): DOE51_07800.
D-Mannose 1-phosphate <=> GDP-mannose. GTP + D-Mannose 1-phosphate <=> Diphosphate + GDP-mannose (R00885, EC 2.7.7.13). Catalysed by mannose-1-phosphate guanylyltransferase: DOE51_18465; mannose-1-phosphate guanylyltransferase / mannose-6-phosphate isomerase: DOE51_14905.
D-Glucose 1-phosphate <=> UDP-glucose. UTP + D-Glucose 1-phosphate <=> Diphosphate + UDP-glucose (R00289, EC 2.7.7.9). Catalysed by UTP--glucose-1-phosphate uridylyltransferase: galU (DOE51_18530).
N-Acetyl-alpha-D-glucosamine 1-phosphate => UDP-N-acetyl-alpha-D-glucosamine. UTP + N-Acetyl-alpha-D-glucosamine 1-phosphate <=> Diphosphate + UDP-N-acetyl-alpha-D-glucosamine (R00416, EC 2.7.7.23). Catalysed by bifunctional UDP-N-acetylglucosamine pyrophosphorylase / glucosamine-1-phosphate N-acetyltransferase: glmU (DOE51_16850).

[Modules complete in this genome]
CMP-KDO biosynthesis, ribulose-5P => CMP-KDO (M00063)
UDP-ManNAc3NAcA biosynthesis, UDP-GlcNAc => UDP-ManNAc3NAcA (M01035)
